One subsystem of Path2Models BMID000000140832, a genome-scale metabolic model of Dinoroseobacter shibae (strain DFL 12): 10 reactions and 15 genes.
The model assigns no subsystems; reactions are grouped by the KEGG pathway of their KEGG reaction, so a group may be only a fragment of its pathway. Arrows are two-way because the pipeline did not curate directions.

- H(+) + NADH(2-) + (2E)-Octadecenoyl-[acp] ⇌ Octadecanoyl-[acyl-carrier protein] + NAD(+) in the intracellular. R07765 (EC 1.3.1.93), encoded by Dshi_1008 or Dshi_1790.
- H2O + (2E)-Octadecenoyl-[acp] ⇌ 3-Hydroxyoctadecanoyl-[acp] in the intracellular. R07764 (EC 4.2.1.134), encoded by Dshi_1501.
- H(+) + 3-Oxostearoyl-[acp] + NADPH ⇌ 3-Hydroxyoctadecanoyl-[acp] + NADP(+) in the intracellular. R07763 (EC 1.1.1.100), encoded by Dshi_1339 or Dshi_1429 or Dshi_2182 or Dshi_2891.
- H(+) + 3-oxooctadecanoyl-CoA(4-) + NADPH ⇌ 3-hydroxyoctadecanoyl-CoA(4-) + NADP(+) in the intracellular. R07759 (EC 1.1.1.-, 1.1.1.211, 1.1.1.330), encoded by Dshi_1339 or Dshi_1429 or Dshi_2182 or Dshi_2891.
- CO(2) + 3-Oxostearoyl-[acp] + holo-[acyl-carrier protein] ⇌ carboxyacetyl-[acyl-carrier protein] + palmitoyl-[acyl-carrier protein] in the intracellular. R07762 (EC 2.3.1.179, 2.3.1.199, 2.3.1.41), encoded by Dshi_2180 or Dshi_1009.
- H2O + (2E,6Z,9Z,12Z,15Z,18Z)-Tetracosahexa-2,6,9,12,15,18-enoyl-CoA ⇌ (6Z,9Z,12Z,15Z,18Z)-3-Hydroxytetracosapenta-6,9,12,15,18-enoyl-CoA in the intracellular. R07951 (EC 4.2.1.-), encoded by Dshi_0835.
- H2O + palmitoyl-CoA ⇌ H(+) + palmitate + CoA in the intracellular. Palmitoyl-CoA hydrolase (EC 3.1.2.2, 3.1.2.22), encoded by Dshi_0603 or Dshi_2218 or Dshi_2677 or Dshi_0373 or Dshi_1000.
- H2O + oleoyl-CoA(4-) ⇌ H(+) + CoA + oleate in the intracellular. Oleoyl-CoA hydrolase (EC 3.1.2.-, 3.1.2.2, 3.1.2.20), encoded by Dshi_2677.
- H2O + stearoyl-CoA(4-) ⇌ H(+) + CoA + stearate in the intracellular. Stearoyl-CoA hydrolase (EC 3.1.2.2, 3.1.2.20), encoded by Dshi_2677.
- H2O + (2E,6Z,9Z,12Z,15Z,18Z,21Z)-Tetracosahepta-2,6,9,12,15,18,21-enoyl- CoA ⇌ (6Z,9Z,12Z,15Z,18Z,21Z)-3-Hydroxytetracosahexa-6,9,12,15,18,21- enoyl-CoA in the intracellular. R07935 (EC 4.2.1.-, 4.2.1.74), encoded by Dshi_0835.

Genes: Dshi_1008, Dshi_1790, Dshi_1501, Dshi_2180, Dshi_1009, Dshi_1339, Dshi_1429, Dshi_2182, Dshi_2891, Dshi_0835, Dshi_0603, Dshi_2218, Dshi_2677, Dshi_0373, Dshi_1000

Subsystem: Biosynthesis of unsaturated fatty acids